Purine metabolism in an organism or community that the file does not name
Subsystem of 17522 (SBRG/Pseudomonas_putida_GEMs), a genome-scale metabolic model of an organism or community that the file does not name. It holds 3 reactions and 3 genes.
The model file names no subsystems; reactions are grouped by the subsystem or pathway that their identifiers have in BiGG, VMH, KEGG or MetaCyc, so a group may be only a fragment of its pathway.

1. gnnuc, EC 3.2.2.1, 3.2.2.8
   Guanosine + H2O -> Guanine + D-Ribose  (cytosol)
   Genes: Nuh

2. DGTP:pyruvate 2-O-phosphotransferase, cytosol, EC 2.7.1.40
   DGDP + H+ + Phosphoenolpyruvate -> DGTP + Pyruvate  (cytosol)
   Genes: PP_1362

3. Phosphoribosylaminoimidazolesuccinocarboxamide synthase,, EC 6.3.2.6
   5-amino-1-(5-phospho-D-ribosyl)imidazole-4-carboxylate + L-Aspartate + ATP -> (S)-2-[5-Amino-1-(5-phospho-D-ribosyl)imidazole-4-carboxamido]succinate + ADP + H+ + Phosphate  (cytosol)
   Genes: PP_1240

Genes: Nuh, PP_1362, PP_1240